Riboflavin metabolism in Kozakia baliensis
Subsystem of KBase model GCF_001787335.1, a genome-scale metabolic model of Kozakia baliensis. It holds 9 reactions and 5 genes.
The model file names no subsystems; reactions are grouped by the subsystem or pathway that their identifiers have in BiGG, VMH, KEGG or MetaCyc, so a group may be only a fragment of its pathway.

reaction | equation | compartment | EC | gene rule | PMID
rxn05040_c0: D-ribulose 5-phosphate formate-lyase (L-3,4-dihydroxybutan-2-one 4-phosphate-forming) | D-Ribulose5-phosphate => Formate + H+ + 3-4-dihydroxy-2-butanone4-phosphate | cytosol | 4.1.99.12 | A0U89_RS12560 | -
rxn03080_c0: 5-amino-6-(D-ribitylamino)uracil butanedionetransferase | 4--1-D-Ribitylamino-5-aminouracil + 3-4-dihydroxy-2-butanone4-phosphate <=> 2 H2O + Phosphate + H+ + 6-7-Dimethyl-8--1-D-ribityllumazine | cytosol | 2.5.1.78 | A0U89_RS12565 | -
rxn00048_c0: 6,7-Dimethyl-8-(1-D-ribityl)lumazine:6,7-dimethyl-8-(1-D-ribityl)lumazine 2,3-butanediyltransferase | H+ + 2 6-7-Dimethyl-8--1-D-ribityllumazine => Riboflavin + 4--1-D-Ribitylamino-5-aminouracil | cytosol | 2.5.1.9 | A0U89_RS12555 | -
rxn00392_c0: ATP:riboflavin 5'-phosphotransferase | ATP + Riboflavin <=> ADP + FMN + H+ | cytosol | 2.7.1.26 | A0U89_RS11700 | -
rxn00122_c0: ATP:FMN adenylyltransferase | ATP + FMN => PPi + FAD | cytosol | 2.7.7.2 | A0U89_RS11700 | -
rxn00300_c0: GTP 7,8-8,9-dihydrolase (diphosphate-forming) | 3 H2O + GTP => PPi + Formate + 3 H+ + 2,5-Diamino-6-(5'-phosphoribosylamino)-4-pyrimidineone | cytosol | 3.5.4.25 | A0U89_RS12560 | -
rxn02475_c0: 2,5-Diamino-6-hydroxy-4-(5-phosphoribosylamino)-pyrimidine 2-aminohydrolase | H2O + H+ + 2,5-Diamino-6-(5'-phosphoribosylamino)-4-pyrimidineone => NH3 + 5-Amino-6--5-phosphoribosylaminouracil | cytosol | 3.5.4.26 | A0U89_RS12550 | -
rxn02474_c0: 5-amino-6-(5-phosphoribitylamino)uracil:NADP+ 1'-oxidoreductase | NADP + 5-Amino-6--5-phosphoribitylaminouracil <=> NADPH + H+ + 5-Amino-6--5-phosphoribosylaminouracil | cytosol | 1.1.1.193 | A0U89_RS12550 | -
rxn05039_c0: pyrimidine phosphatase | H2O + 5-Amino-6--5-phosphoribitylaminouracil => Phosphate + 4--1-D-Ribitylamino-5-aminouracil | cytosol | 3.1.3.-, 3.1.3.104 | - | -

Genes: A0U89_RS12560, A0U89_RS11700, A0U89_RS12565, A0U89_RS12555, A0U89_RS12550